ModelinRefCondition_25dhpp (SystemsBioinformatics/cbmpy): genome-scale metabolic model of an organism or community that the file does not name
File ModelinRefCondition_25dhpp.xml in the GitHub repository SystemsBioinformatics/cbmpy.
Model "FAMESynFBAModel_5a03c09ddb57799ed03435916b9114e0" (cbmpy_fbc_model) generated with CBMPy (0.7.3.346) on Sun, 14 Aug 2016 00:00:10.

The model has 905 reactions, 817 metabolites and 0 genes. Metabolites by compartment: cytosol 696, periplasm 59, extracellular space 52, thylakoid lumen 10.
The model file names no subsystems; reactions are grouped by the subsystem or pathway that their identifiers have in BiGG, VMH, KEGG or MetaCyc, so a group may be only a fragment of its pathway.

Subsystems (reactions, genes):
- Cell Envelope Biosynthesis: 70, 0
- Cofactor and Prosthetic Group Biosynthesis: 67, 0
- Exchange and demand reactions: 61, 0
- Reactions with no subsystem: 47, 0
- Transport, Outer Membrane Porin: 44, 0
- Nucleotide Salvage Pathway: 40, 0
- Transport: 35, 0
- Arginine and proline metabolism: 34, 0
- Fatty acid biosynthesis: 30, 0
- Glycerophospholipid metabolism: 24, 0
- Transport, Inner Membrane: 23, 0
- Galactolipids metabolism: 23, 0
- Glycolysis / Gluconeogenesis: 22, 0
- Alternate Carbon Metabolism: 19, 0
- Tyrosine, Tryptophan, and Phenylalanine Metabolism: 19, 0
- tRNA charging: 19, 0
- Porphyrin and chlorophyll metabolism: 19, 0
- Purine and Pyrimidine Biosynthesis: 17, 0
- Oxidative Phosphorylation: 16, 0
- Valine, leucine, and isoleucine metabolism: 14, 0
- Carotenoid biosynthesis: 13, 0
- Pentose phosphate pathway: 12, 0
- Folate Metabolism: 12, 0
- Photosynthesis: 11, 0
- Inorganic Ion Transport and Metabolism: 11, 0
- Sulfolipid Biosynthesis: 10, 0
- Histidine metabolism: 10, 0
- Threonine and Lysine Metabolism: 10, 0
- Citric Acid Cycle: 7, 0
- Ubiquinone and other pterpenoids biosynthesis: 7, 0
- Alanine and Aspartate Metabolism: 6, 0
- Cysteine Metabolism: 6, 0
- Glutamate metabolism: 6, 0
- Lipopolysaccharide Biosynthesis / Recycling: 5, 0
- Pyruvate metabolism: 5, 0
- Glyoxylate and dicarboxylate metabolism: 5, 0
- Nitrogen metabolism: 5, 0
- Methionine Metabolism: 5, 0
- Vitamins and Cofactor Biosynthesis: 4, 0
- Riboflavin metabolism: 3, 0
- Starch and sucrose metabolism: 3, 0
- Fructose and mannose metabolism: 3, 0
- Terpenoid backbone biosynthesis: 3, 0
- Methylglyoxal Metabolism: 3, 0
- Anaplerotic Reactions: 3, 0
- Membrane Lipid Metabolism: 3, 0
- Peptidoglycan biosynthesis: 2, 0
- Vitamin B6 metabolism: 2, 0
- Butanoate metabolism: 2, 0
- Glyoxylate Metabolism: 2, 0
- Cofactor biosynthesis: Vitamin B12: 2, 0
- Heme Degradation: 2, 0
- PHB byosynthesis: 2, 0
- Nucleotides: 2, 0
- cyanophycin metabolism: 2, 0
- Central Metabolism: 2, 0
- Steroid biosynthesis: 2, 0
- Purine metabolism: 2, 0
- NAD Metabolism: 2, 0
- Pyrimidine metabolism: 2, 0
- Gluconeogenesis: 2, 0
- Glycine, serine, alanine, and threonine metabolism: 2, 0
- Polyprenyl Metabolism: 2, 0
- Glycogen and sucrose metabolism: 2, 0
- Tyrosine metabolism: 2, 0
- Folate biosynthesis: 2, 0
- Galactose metabolism: 2, 0
- Glutathione metabolism: 2, 0
- Glycine and Serine Metabolism: 2, 0
- Purine synthesis: 2, 0
- Transport: Thylakoid Membrane: 2, 0
- Nucleotide Metabolism: 1, 0
- Tetrahydrobiopterin: 1, 0
- ROS Detoxification: 1, 0
- Respiration: 1, 0
- Carbon fixation: 1, 0
- TCA cycle: 1, 0
- Amino Acid Metabolism: 1, 0
- Sulfur Cysteine and methionine metabolism: 1, 0
- Sterol Metabolism: 1, 0
- beta-Alanine metabolism: 1, 0
- Pyridoxine Metabolism: 1, 0
- Hydrogen production: 1, 0
- Phenylalanine metabolism: 1, 0
- Transport, Outer Membrane: 1, 0
- Cholesterol metabolism: 1, 0
- Thiamin Biosynthesis: 1, 0
- Thiamine metabolism: 1, 0
- CoA Biosynthesis: 1, 0
- Transport, extracellular: 1, 0
- Urea cycle/amino group metabolism: 1, 0
- Calvin cycle/Pentose phosphate pathway: 1, 0
- Biomass and maintenance functions: 1, 0
- IMP Biosynthesis: 1, 0
- Transport, ABC system: 1, 0
- Vitamin B12 metabolism: 1, 0
- COA SYNTHESIS: 1, 0
- Tryptophan metabolism: 1, 0
- Peptidoglycan Metabolism: 1, 0
- Cofactor and Prosthetic Group Biosynthesis, Porphyrin and Chlorophyll Metabolism: 1, 0
- Heme synthesis: 1, 0
- Inositol phosphate metabolism: 1, 0
- Terpenoid Biosynthesis: 1, 0
- Phenylalanine, tyrosine and tryptophan biosynthesis: 1, 0
- Glycerolipid metabolism: 1, 0
- Phylloquinone biosynthesis: 1, 0
- Glycine, serine and threonine metabolism: 1, 0
- Methionine and cysteine metabolism: 1, 0
- UREA CYCLE: 1, 0
- Photorespiration/Glyoxylate Degredation: 1, 0
- Aminosugar metabolism: 1, 0
- Carbohydrate Metabolism: 1, 0

Biomass reaction BiomassLipid: 0.13211 Digalactosyl-diacylglycerol(n-C16) + 0.009757 Digalactosyl-diacylglycerol(n-C16_1) + 0.00226 Digalactosyl-diacylglycerol(n-C18_0) + 0.002953 Digalactosyl-diacylglycerol(n-C18_1) + 0.002953 Digalactosyl-diacylglycerol(n-C18_1) + 0.033727 Digalactosyl-diacylglycerol(n-C18_2) + 0.073361 Digalactosyl-diacylglycerol(n-C18_3) + 0.000963 Digalactosyl-diacylglycerol(n-C18_3) + 0.00398 Digalactosyl-diacylglycerol(n-C18_4) + 0.192938 1,2-Diacyl-3-beta-D-galactosyl-sn-glycerol (n-C16) + 0.01123 1,2-Diacyl-3-beta-D-galactosyl-sn-glycerol (n-C16_1) + 0.000497 1,2-Diacyl-3-beta-D-galactosyl-sn-glycerol (n-C18_0) + 0.004602 1,2-Diacyl-3-beta-D-galactosyl-sn-glycerol (n-C18_1) + 0.004602 1,2-Diacyl-3-beta-D-galactosyl-sn-glycerol (n-C18_1) + 0.061434 1,2-Diacyl-3-beta-D-galactosyl-sn-glycerol (n-C18_2) + 0.091587 1,2-Diacyl-3-beta-D-galactosyl-sn-glycerol (n-C18_3) + 0.00046 1,2-Diacyl-3-beta-D-galactosyl-sn-glycerol (n-C18_3) + 0.002761 1,2-Diacyl-3-beta-D-galactosyl-sn-glycerol (n-C18_4) + 0.05087 Phosphatidylglycerol (dihexadecanoyl, n-C16_0) + 0.000867 Phosphatidylglycerol (dihexadec-9-enoyl, n-C16_1) + 0.001744 Phosphatidylglycerol (dioctadecanoyl, n-C18_0) + 0.003246 Phosphatidylglycerol (dioctadec-9-enoyl, n-C18_1) + 0.003246 Phosphatidylglycerol (dioctadec-enoyl, n-C18_1) + 0.032967 Phosphatidylglycerol (dioctadec-9-12-dienoyl, n-C18_2) + 6e-06 Phosphatidylglycerol (dioctadec-6-9-12-trienoyl, n-C18_3) + 0.008236 Phosphatidylglycerol (dioctadec-9-12-15-trienoyl, n-C18_3) + 6e-06 Phosphatidylglycerol (dioctadec-6-9-12-15-tetraenoyl, n-C18_4) + 0.151958 Sulfoquinovosyldiacylglycerol (n-C16_0) + 0.017555 Sulfoquinovosyldiacylglycerol (n-C16_1) + 0.003336 Sulfoquinovosyldiacylglycerol (n-C18_0) + 0.01952 Sulfoquinovosyldiacylglycerol (n-C18_1) + 0.01952 Sulfoquinovosyldiacylglycerol (n-C18_1) + 0.051887 Sulfoquinovosyldiacylglycerol (n-C18_2) + 0.001606 Sulfoquinovosyldiacylglycerol (n-C18_3) + 0.002224 Sulfoquinovosyldiacylglycerol (n-C18_3) + 6e-06 Sulfoquinovosyldiacylglycerol (n-C18_4) => Biomass Lipid

Biomass reaction BiomassProtein: 0.0849442 L-Alanine + 0.050423 L-Arginine + 0.0405602 L-Asparagine + 0.050323 L-Aspartate + 0.00996374 L-Cysteine + 0.0556556 L-Glutamine + 0.0605881 L-Glutamate + 0.0738726 Glycine + 0.018619 L-Histidine + 0.0628011 L-Isoleucine + 0.114131 L-Leucine + 0.0418688 L-Lysine + 0.0196255 L-Methionine + 0.040158 L-Phenylalanine + 0.0513274 L-Proline + 0.0580707 L-Serine + 0.0549512 L-Threonine + 0.0154991 L-Tryptophan + 0.0291865 L-Tyrosine + 0.0674315 L-Valine + 4.32 ATP + 4.32 H2O => 4.32 ADP + 4.32 Phosphate + 4.32 H+ + Biomass Protein